One subsystem of blankName (saracardoso/Metabolic_Models), a genome-scale metabolic model of Homo sapiens: 4 reactions and 2 genes.

- 3 O2 + 2 protoporphyrinogen IX => 6 H2O + 2 protoporphyrin in the mitochondria. Protoporphyrinogen Oxidase, Mitochondrial (EC 1.3.3.4), encoded by PPOX. PMID 8771201.
- Fe2+ + protoporphyrin => 2 H+ + heme in the mitochondria. Ferrochelatase, Mitochondrial (EC 4.99.1.1), encoded by FECH. PMID 7983009. Closed in the default model.
- 1.5 O2 + protoporphyrinogen IX => 3 H2O + protoporphyrin in the cytosol. Protoporphyrinogen Oxidase (Aerobic), no gene assigned. PMID 21749716. Closed in the default model.
- Fe2+ + protoporphyrin => 2 H+ + heme in the cytosol. Ferrochelatase, Cytosol, no gene assigned. PMID 21749716.

Genes: FECH, PPOX

Subsystem: Heme synthesis